sucrose degradation III (sucrose invertase) in an organism or community that the file does not name
Subsystem of output_pathwaytools_IAI1 (PaulineGHG/aucomana), a genome-scale metabolic model of an organism or community that the file does not name. It holds 4 reactions and 5 genes.

1. Sucrose-6-phosphate hydrolase (beta-fructofuranosidase) (Sucrase) (Invertase) (3.2.1.48-RXN)
   sucrose + H2O -> β-D-fructofuranose + D-glucopyranose  (cytosol)
   Genes: ECIAI1_2428

2. Fructokinase (FRUCTOKINASE-RXN)
   β-D-fructofuranose + ATP -> H+ + β-D-fructofuranose 6-phosphate + ADP  (cytosol)
   Genes: (ECIAI1_0394) or (ECIAI1_2427)

3. glucosephosphate isomerase (PGLUCISOM-RXN)
   D-glucopyranose 6-phosphate <-> β-D-fructofuranose 6-phosphate  (cytosol)
   Genes: ECIAI1_4250

4. glucokinase (GLUCOKIN-RXN)
   D-glucopyranose + ATP -> D-glucopyranose 6-phosphate + ADP + H+  (cytosol)
   Genes: ECIAI1_2454